Generated from BioCyc Pathway/Genome Database (bernardnguyen/RetSynth): xanthan biosynthesis
Organism: an organism or community that the file does not name
4 reactions and 4 genes.

reaction | equation | compartment | EC | gene rule | PMID
RXN-11789: GDP-mannose:GlcA-beta-(1->2)-D-Man-alpha-(1->3)-D-Glc-beta-(1->4)-D-Glc-alpha-1-diphospho-ditrans,octacis-undecaprenol 4-beta-mannosyltransferase | GDP-alpha-D-mannose + beta-D-GlcA-(1->2)-alpha-D-Man-(1->3)-beta-D-Glc-(1->4)-alpha-D-Glc-1-diphospho-ditrans,octacis-undecaprenol -> GDP + D-Man-beta-(1->4)-GlcA-beta-(1->2)-D-Man-alpha-(1->3)-D-Glc-beta-(1->4)-D-Glc-alpha-1-diphospho-ditrans,octacis-undecaprenol + H+ | CCO-CYTOSOL | 2.4.1.251 | G-12293 | -
RXN-11800: xanthan acetylase (GumF) | D-Man-beta-(1->4)-GlcA-beta-(1->2)-D-Man-alpha-(1->3)-D-Glc-beta-(1->4)-D-Glc-alpha-1-diphospho-ditrans,octacis-undecaprenol + acetyl-CoA -> D-Man-beta-(1->4)-GlcA-beta-(1->2)-6-O-acetyl-D-Man-alpha-(1->3)-D-Glc-beta-(1->4)-D-Glc-alpha-1-diphospho-ditrans,octacis-undecaprenol + CoA | CCO-CYTOSOL | - | G-12294 | -
RXN-11802: KPT | D-Man-beta-(1->4)-GlcA-beta-(1->2)-6-O-acetyl-D-Man-alpha-(1->3)-D-Glc-beta-(1->4)-D-Glc-alpha-1-diphospho-ditrans,octacis-undecaprenol + phosphoenolpyruvate -> 4,6-CH3(COO-)C-D-Man-beta-(1->4)-GlcA-beta-(1->2)-6-O-acetyl-D-Man-alpha-(1->3)-D-Glc-beta-(1->4)-D-Glc-alpha-1-diphospho-ditrans,octacis-undecaprenol + phosphate | CCO-CYTOSOL | 2.5.1.95 | G-12296 | -
RXN-11801: beta-D-mannose-(1,4)-beta-D-glucoronate-(1,2)-alpha-N-acetyl-D-mannosyl-(1,3)-beta-D-glucosyl-(1,4)-alpha-D-glucosyl-diphosphoundecaprenol mannosyl acetylase | D-Man-beta-(1->4)-GlcA-beta-(1->2)-6-O-acetyl-D-Man-alpha-(1->3)-D-Glc-beta-(1->4)-D-Glc-alpha-1-diphospho-ditrans,octacis-undecaprenol + acetyl-CoA -> N-acetyl-beta-D-mannosyl-(1,4)-beta-D-glucoronate-(1,2)-alpha-N-acetyl-D-mannosyl-(1,3)-beta-D-glucosyl-(1,4)-alpha-D-glucosyl-diphosphoundecaprenol + CoA | CCO-CYTOSOL | - | G-12295 | -